Amino Acid Metabolism in an organism or community that the file does not name
Subsystem of iCBI665 (TrinhLab/ctherm-gem), a genome-scale metabolic model of an organism or community that the file does not name. It holds 4 reactions and 6 genes.
The model file names no subsystems; reactions are grouped by the subsystem or pathway that their identifiers have in BiGG, VMH, KEGG or MetaCyc, so a group may be only a fragment of its pathway.

- H2O + Citraconate <=> D-erythro-3-Methylmalate in the cytosol_0. R03898 (EC 4.2.1.35), encoded by CLO1313_RS14655_CDS_1 or CLO1313_RS14650_CDS_1.
- H2O + Pyruvate + Acetyl-CoA => CoA + H+ + Citramalate in the cytosol_0. CustomReaction, encoded by CLO1313_RS04395_CDS_1 or CLO1313_RS00545_CDS_1.
- 2-Oxoglutarate + LL-2,6-Diaminopimelate <=> H2O + L-Glutamate + H+ + tetrahydrodipicolinate in the cytosol_0. LL 2 6 diaminoheptanedioate 2 oxoglutarate aminotransferase (EC 2.6.1.83), encoded by CLO1313_RS03360_CDS_1.
- L-Glutamate + N-Acetylornithine <=> Ornithine + N-Acetyl-L-glutamate in the cytosol_0. N2 Acetyl L ornithine L glutamate N acetyltransferase (EC 2.3.1.35), encoded by CLO1313_RS10900_CDS_1.

Genes: CLO1313_RS10900_CDS_1, CLO1313_RS14655_CDS_1, CLO1313_RS14650_CDS_1, CLO1313_RS04395_CDS_1, CLO1313_RS00545_CDS_1, CLO1313_RS03360_CDS_1